SRR9205772.asm1 (Gibbons-Lab/2021_microbiome_course_data): Terpenoid backbone biosynthesis
Organism: an organism or community that the file does not name
3 reactions and 3 genes.
The model file names no subsystems; reactions are grouped by the subsystem or pathway that their identifiers have in BiGG, VMH, KEGG or MetaCyc, so a group may be only a fragment of its pathway.

reaction | equation | compartment | EC | gene rule | PMID
Geranylgeranyltranstransferase | Geranylgeranyl diphosphate + Isopentenyl diphosphate -> All trans Pentaprenyl diphosphate + Diphosphate | cytosol | 2.5.1.81 | k141_121_98 or k141_34_214 | -
Trans pentaprenyltranstransferase | Isopentenyl diphosphate + All trans Pentaprenyl diphosphate -> All trans Hexaprenyl diphosphate + Diphosphate | cytosol | 2.5.1.- | k141_34_214 | -
2C-methyl-D-erythritol 2,4 cyclodiphosphate dehydratase | 2-C-methyl-D-erythritol 2,4-cyclodiphosphate + NADPH -> 1-hydroxy-2-methyl-2-(E)-butenyl 4-diphosphate + H2O + NADP+ | cytosol | - | k141_55_1 | -